698959.3 (emmamglass/bacterialvaginosis_interactions): Metabolism of xenobiotics by cytochrome P450
Organism: Gardnerella pickettii 00703C2mash
20 reactions and 2 genes.
The model file names no subsystems; reactions are grouped by the subsystem or pathway that their identifiers have in BiGG, VMH, KEGG or MetaCyc, so a group may be only a fragment of its pathway.
The model names genes by KEGG entries, such as gvg:HMPREF0421_20841. These are probably homologs, not this organism's own genes.

- Chloral hydrate + NADH + H+ <-> Trichloroethanol + H2O + NAD in the cytosol. Trichloroethanol:NAD+ oxidoreductase (EC 1.1.1.1), encoded by gvg:HMPREF0421_20841.
- 2,3-Epoxyaflatoxin B1 + GSH <-> Aflatoxin B1exo-8,9-epoxide-GSH in the cytosol. glutathione-S-transferase (EC 2.5.1.18), encoded by abs:AZOBR_p1130155.
- 2,2-Dichlorooxirane + GSH <-> 2-(S-Glutathionyl)acetyl chloride + H+ + Cl- in the cytosol. 1,1-Dichloroethylene-Epoxide:Glutathione S-(Chloroepoxyethyl)Transferase [2-(S-Glutathionyl)Acetyl-Chloride-Forming] (EC 2.5.1.18), encoded by abs:AZOBR_p1130155.
- TCE + GSH <-> DCVG + H+ + Cl- in the cytosol. Trichloroethene:Glutathione S-(1,2-Dichlorovinyl)Transferase (EC 2.5.1.18), encoded by abs:AZOBR_p1130155.
- GSH + 2-(S-Glutathionyl)acetyl chloride <-> 2-(S-Glutathionyl)acetyl glutathione + H+ + Cl- in the cytosol. 2-(S-Glutathionyl)Acetyl-Chloride:Glutathione 2-(S-Glutathionyl)Acetyltransferase (EC 2.5.1.18), encoded by abs:AZOBR_p1130155.
- Chloroacetyl chloride + GSH <-> S-(2-Chloroacetyl)glutathione + H+ + Cl- in the cytosol. Chloroacetyl-Chloride:Glutathione S-Chloroacetyltransferase (EC 2.5.1.18), encoded by abs:AZOBR_p1130155.
- 1-Nitronaphthalene-5,6-oxide + GSH <-> 1-Nitro-5-hydroxy-6-glutathionyl-5,6-dihydronaphthalene in the cytosol. 1-Nitro-5-Hydroxy-6-Glutathionyl-5,6-Dihydronaphthalene Glutathione-Lyase (Epoxide-Forming) (EC 2.5.1.18), encoded by abs:AZOBR_p1130155.
- 1-Nitronaphthalene-7,8-oxide + GSH <-> 1-Nitro-7-hydroxy-8-glutathionyl-7,8-dihydronaphthalene in the cytosol. 1-Nitro-7-Hydroxy-8-Glutathionyl-7,8-Dihydronaphthalene Glutathione-Lyase (Epoxide-Forming) (EC 2.5.1.18), encoded by abs:AZOBR_p1130155.
- Bromobenzene-2,3-oxide + GSH <-> 2,3-Dihydro-2-S-glutathionyl-3-hydroxy bromobenzene in the cytosol. 2,3-Dihydro-2-S-Glutathionyl-3-Hydroxy Bromobenzene Glutathione-Lyase (Epoxide-Forming) (EC 2.5.1.18), encoded by abs:AZOBR_p1130155.
- Benzo[a]pyrene-cis-7,8-dihydrodiol + GSH <-> 7,8-Dihydro-7-hydroxy-8-S-glutathionyl-benzo[a]pyrene + H2O in the cytosol. 7,8-dihydro-7-hydroxy-8-S-glutathionyl-benzo[a]pyrene hydrolase (EC 2.5.1.18), encoded by abs:AZOBR_p1130155.
- (1S,2R)-Naphthalene epoxide + GSH <-> (1S)-Hydroxy-(2S)-glutathionyl-1,2-dihydronaphthalene in the cytosol. (1S)-Hydroxy-(2S)-Glutathionyl-1,2-Dihydronaphthalene Glutathione-Lyase (Epoxide-Forming) (EC 2.5.1.18), encoded by abs:AZOBR_p1130155.
- 2,2-Dichloroacetaldehyde + GSH <-> S-(2,2-Dichloro-1-hydroxy)ethyl glutathione in the cytosol. S-(2,2-Dichloro-1-Hydroxy)Ethyl-Glutathione 2,2-Dichloroacetaldehyde-Lyase (Glutathione-Forming) (EC 2.5.1.18), encoded by abs:AZOBR_p1130155.
- Benzo[a]pyrene-4,5-oxide + GSH <-> 4,5-Dihydro-4-hydroxy-5-S-glutathionyl-benzo[a]pyrene in the cytosol. 4,5-Dihydro-4-Hydroxy-5-S-Glutathionyl-Benzo[A]Pyrene Glutathione-Lyase (Epoxide-Forming) (EC 2.5.1.18), encoded by abs:AZOBR_p1130155.
- 2-Bromoacetaldehyde + GSH <-> HBr + S-(Formylmethyl)glutathione + H+ in the cytosol. 2-Bromoacetaldehyde:Glutathione S-(Formylmethyl)Transferase (EC 2.5.1.18), encoded by abs:AZOBR_p1130155.
- 1,2-Dibromoethane + GSH <-> Glutathione episulfonium ion + H+ + 2 HBr in the cytosol. 1,2-Dibromoethane:Glutathione Ethylenetransferase (EC 2.5.1.18), encoded by abs:AZOBR_p1130155.
- GSH + (1S,2R)-Naphthalene epoxide <-> (1R)-Glutathionyl-(2R)-hydroxy-1,2-dihydronaphthalene in the cytosol. (1R)-Glutathionyl-(2R)-Hydroxy-1,2-Dihydronaphthalene Glutathione-Lyase (Epoxide-Forming) (EC 2.5.1.18), encoded by abs:AZOBR_p1130155.
- Bromobenzene-3,4-oxide + GSH <-> 3,4-Dihydro-3-hydroxy-4-S-glutathionyl bromobenzene in the cytosol. 3,4-Dihydro-3-Hydroxy-4-S-Glutathionyl Bromobenzene Glutathione-Lyase (Epoxide-Forming) (EC 2.5.1.18), encoded by abs:AZOBR_p1130155.
- GSH + 1-Nitronaphthalene-5,6-oxide <-> 1-Nitro-5-glutathionyl-6-hydroxy-5,6-dihydronaphthalene in the cytosol. 1-Nitro-5-Glutathionyl-6-Hydroxy-5,6-Dihydronaphthalene Glutathione-Lyase (Epoxide-Forming) (EC 2.5.1.18), encoded by abs:AZOBR_p1130155.
- (1R,2S)-Naphthalene epoxide + GSH <-> (1R)-Hydroxy-(2R)-glutathionyl-1,2-dihydronaphthalene in the cytosol. (1R)-Hydroxy-(2R)-Glutathionyl-1,2-Dihydronaphthalene Glutathione-Lyase (Epoxide-Forming) (EC 2.5.1.18), encoded by abs:AZOBR_p1130155.
- GSH + 1-Nitronaphthalene-7,8-oxide <-> 1-Nitro-7-glutathionyl-8-hydroxy-7,8-dihydronaphthalene in the cytosol. 1-Nitro-7-Glutathionyl-8-Hydroxy-7,8-Dihydronaphthalene Glutathione-Lyase (Epoxide-Forming) (EC 2.5.1.18), encoded by abs:AZOBR_p1130155.